Model Exported from COBRA Toolbox (emilpaulitz/PCM): Ubiquinone and other terpenoid-quinone biosynthesis
Organism: an organism or community that the file does not name
11 reactions and 3 genes.

- S-Adenosylmethionine + 2-Methyl-6-phytylquinol <-> Adenosylhomocysteine + H+, proton + 2,3-Dimethyl-5-phytylquinol in the chloroplast. S-adenosyl-L-methionine:2-methyl-6-phytyl-1,4-benzoquinol C3-methyltransferase (EC 2.1.1.295), encoded by HYC85_024927 or lcl_JACBKZ010000001.1_prot_KAF5962174.1_3258.
- S-Adenosylmethionine + Demethylphylloquinol <-> Adenosylhomocysteine + H+, proton + Phylloquinol in the chloroplast. S-adenosyl-L-methionine:2-phytyl-1,4-naphthoquinol C-methyltransferase (EC 2.1.1.329), no gene assigned.
- 2 H+, proton + Chorismate <-> Isochorismate in the chloroplast. chorismate hydroxymutase (EC 5.4.4.2), no gene assigned.
- alpha-Ketoglutarate, 2-Oxoglutarate + 2 H+, proton + Isochorismate -> CO2, carbon dioxide + 2-Succinyl-5-enolpyruvyl-6-hydroxy-3-cyclohexene-1-carboxylate in the chloroplast. 2-succinyl-5-enolpyruvyl-6-hydroxy-3-cyclohexene-1-carboxylate synthase (EC 2.2.1.9), no gene assigned. Imported from aragem model, gpr from Uniprot
- 2-Succinyl-5-enolpyruvyl-6-hydroxy-3-cyclohexene-1-carboxylate -> Pyruvate + H+, proton + (1R,6R)-6-Hydroxy-2-succinylcyclohexa-2,4-diene-1-carboxylate in the chloroplast. 2-succinyl-6-hydroxy-2,4-cyclohexadiene-1-carboxylate synthase (EC 4.2.99.20), no gene assigned. Imported from aragem model, gpr from Uniprot
- Adenosine 5-triphosphate + Coenzyme A + 3 H+, proton + 2-Succinylbenzoate -> Diphosphate, Pyrophosphate + Adenosine 5-monophosphate + 2-Succinylbenzoyl-CoA in the chloroplast. O-succinylbenzoate:CoA ligase (AMP-forming) (EC 6.2.1.26), no gene assigned. Imported from aragem model, gpr from Uniprot
- 2-Succinylbenzoyl-CoA -> H2O, water + 1,4-Dihydroxy-2-naphthoyl-CoA in the chloroplast. 4-(2-carboxyphenyl)-4-oxobutanoyl-CoA dehydratase (cyclizing) (EC 4.1.3.36), no gene assigned. Evidence and GPR from Uniprot or BRENDA
- Nicotinamide adenine dinucleotide phosphate - reduced + H+, proton + 2-Phytyl-1,4-naphthoquinone <-> Nicotinamide adenine dinucleotide phosphate + Demethylphylloquinol in the chloroplast. NADPH:demethylphylloquinone oxidoreductase (EC 1.6.5.12), encoded by HYC85_001951.
- S-Adenosylmethionine + 6-Geranylgeranyl-2-methylbenzene-1,4-diol <-> Adenosylhomocysteine + H+, proton + 6-Geranylgeranyl-2,3-dimethylbenzene-1,4-diol in the chloroplast. S-adenosyl-L-methionine:6-geranylgeranyl-2-methylbenzene-1,4-diol C3-methyltransferase (EC 2.1.1.295), encoded by HYC85_024927 or lcl_JACBKZ010000001.1_prot_KAF5962174.1_3258.
- (1R,6R)-6-Hydroxy-2-succinylcyclohexa-2,4-diene-1-carboxylate -> H2O, water + 2-Succinylbenzoate in the chloroplast. (1R,6R)-6-hydroxy-2-succinylcyclohexa-2,4-diene-1-carboxylate hydrolyase (2-succinylbenzoate-forming) (EC 4.2.1.113), no gene assigned. Imported from aragem model, gpr from Uniprot
- [PR010401] Phytyl_diphosphate + 2-Carboxy-1,4-naphthoquinone -> CO2, carbon dioxide + Diphosphate, Pyrophosphate + 2-Phytyl-1,4-naphthoquinone in the chloroplast. phytyl-diphosphate:2-carboxy-1,4-naphthoquinone phytyltransferase (EC 2.5.1.130), no gene assigned. Evidence and GPR from Uniprot or BRENDA